Cyanoamino acid metabolism in Chlamydia trachomatis L2/25667R
Subsystem of Path2Models BMID000000142143, a genome-scale metabolic model of Chlamydia trachomatis L2/25667R. It holds 1 reaction and 2 genes.
The model assigns no subsystems; reactions are grouped by the KEGG pathway of their KEGG reaction, so a group may be only a fragment of its pathway. Arrows are two-way because the pipeline did not curate directions.

- (6R)-5,10-methylenetetrahydrofolate + H2O + glycine ⇌ L-serine + (6S)-5,6,7,8-tetrahydrofolate in the intracellular. 5,10-Methylenetetrahydrofolate:glycine hydroxymethyltransferase (EC 2.1.2.1), encoded by L225667R_00453 or MetaCyc_GJU4_458_MONOMER.